Alanine, aspartate and glutamate metabolism in Porphyromonas gingivalis 381
Subsystem of 1403335.5 (emmamglass/Bacterial_Pathogens_GENRE_Database), a genome-scale metabolic model of Porphyromonas gingivalis 381. It holds 12 reactions and 15 genes.
The model file names no subsystems; reactions are grouped by the subsystem or pathway that their identifiers have in BiGG, VMH, KEGG or MetaCyc, so a group may be only a fragment of its pathway.
The model names genes by KEGG entries, such as pgn:PGN_1141. These are probably homologs, not this organism's own genes.

- 2-Oxosuccinamate + H2O ⇌ NH3 + Oxaloacetate in the cytosol. 2-Oxosuccinamate amidohydrolase (EC 3.5.1.-, 3.5.1.3), encoded by pgn:PGN_1141.
- L-Aspartate + 2-Oxoglutarate ⇌ Oxaloacetate + L-Glutamate in the cytosol. 2-oxoglutarate-glutamate aminotransferase (EC 2.6.1.1), encoded by metz:METMT2_0222.
- NADP + 2 L-Glutamate ⇌ NADPH + 2-Oxoglutarate + L-Glutamine + H+ in the cytosol. GOGAT (EC 1.4.1.13), encoded by pgt:PGTDC60_0311 or bth:BT_4310 or fmo:C4N19_10325.
- H2O + NADP + L-Glutamate ⇌ NADPH + NH3 + 2-Oxoglutarate + H+ in the cytosol. Glutamate Dehydrogenase 2 (EC 1.4.1.3, 1.4.1.4), encoded by pgt:PGTDC60_0311 or mbj:KQ51_01037 or pgi:PG_1232 or bth:BT_4310 or fmo:C4N19_10325.
- 2-Oxoglutaramate + H2O ⇌ NH3 + 2-Oxoglutarate in the cytosol. 2-Oxoglutaramate amidohydrolase (EC 3.5.1.-, 3.5.1.111, 3.5.1.3), encoded by pgn:PGN_1141.
- H2O + L-Glutamine → NH3 + L-Glutamate in the cytosol. GLUN (EC 3.5.1.2, 3.5.1.38, 6.3.5.4), encoded by pgn:PGN_1444 or haxi:HAALTHF_04080n or pgn:PGN_1443.
- 1-Pyrroline-5-carboxylate + 2 H2O + NADP ⇌ NADPH + L-Glutamate + H+ in the cytosol. (S)-1-Pyrroline-5-Carboxylate:Nadp+ Oxidoreductase (EC 1.5.1.12), encoded by pgn:PGN_1401.
- 2 H2O + NAD + 1-Pyrroline-5-carboxylate ⇌ NADH + L-Glutamate + H+ in the cytosol. 1-Pyrroline-5-Carboxylate Dehydrogenase (EC 1.5.1.12), encoded by pgn:PGN_1401.
- H2O + ATP + L-Aspartate + L-Glutamine → PPi + AMP + L-Glutamate + 2 H+ + L-Asparagine in the cytosol. AS (EC 6.3.5.4), encoded by pgi:PG_1136.
- H2O + L-Asparagine → NH3 + L-Aspartate in the cytosol. ASNN (EC 3.5.1.1, 3.5.1.38), encoded by pgi:PG_2121.
- H2O + O2 + L-Aspartate → NH3 + H2O2 + Oxaloacetate in the cytosol. L-ASPARTATE-OXIDASE-RXN (EC 1.4.3.16, 1.4.3.2), encoded by pgn:PGN_0535.
- L-Aspartate ⇌ NH3 + Fumarate in the cytosol. L-Aspartate ammonia-lyase (EC 3.5.1.38, 4.3.1.1), encoded by pgi:PG_1741.